One subsystem of KBase model GCF_000009145.1, a genome-scale metabolic model of Nitrosomonas europaea ATCC 19718: 3 reactions and 6 genes.
The model file names no subsystems; reactions are grouped by the subsystem or pathway that their identifiers have in BiGG, VMH, KEGG or MetaCyc, so a group may be only a fragment of its pathway.

reaction | equation | compartment | EC | gene rule | PMID
gamma-L-Glutamyl-L-cysteine:glycine ligase (ADP-forming) | ATP + Glycine + gamma-Glutamylcysteine → ADP + Phosphate + GSH + H+ | cytosol | 6.3.2.3 | ALW85_RS06740 and ALW85_RS04115 | -
glutathione gamma-glutamylaminopeptidase | H2O + GSH ⇌ L-Glutamate + Cys-Gly | cytosol | 2.3.2.2, 3.4.19.13 | ALW85_RS06935 | -
L-cysteinylglycine dipeptidase | H2O + Cys-Gly ⇌ Glycine + L-Cysteine | cytosol | 3.4.11.1, 3.4.11.2, 3.4.11.23 | ALW85_RS01455 or ALW85_RS02330 or ALW85_RS03285 | -

Genes: ALW85_RS06740, ALW85_RS04115, ALW85_RS01455, ALW85_RS02330, ALW85_RS03285, ALW85_RS06935

Subsystem: Glutathione metabolism